One subsystem of Path2Models BMID000000141892, a genome-scale metabolic model of Buchnera aphidicola subsp. Acyrthosiphon pisum (strain Tuc7): 13 reactions and 20 genes.
The model assigns no subsystems; reactions are grouped by the KEGG pathway of their KEGG reaction, so a group may be only a fragment of its pathway. Arrows are two-way because the pipeline did not curate directions.

1. 2-(Nomega-L-arginino)succinate arginine-lyase (fumarate-forming), EC 4.3.2.1
   L-argininium(1+) + fumarate(2-) <-> (N(omega)-L-arginino)succinate(1-)  (intracellular)
   Genes: BUAPTUC7_051 or MetaCyc_BU051_MONOMER
   KEGG R01086

2. L-Citrulline:L-aspartate ligase (AMP-forming), EC 6.3.4.5
   H(+) + diphosphate(3-) + AMP + (N(omega)-L-arginino)succinate(1-) <-> L-citrulline zwitterion + ATP + L-aspartate(1-)  (intracellular)
   Genes: BUAPTUC7_050 or MetaCyc_BU050_MONOMER
   KEGG R01954

3. Carbamoyl-phosphate:L-ornithine carbamoyltransferase, EC 2.1.3.3
   H(+) + L-citrulline zwitterion + phosphate <-> L-ornithinium(1+) + carbamoyl phosphate(2-)  (intracellular)
   Genes: BUAPTUC7_362 or MetaCyc_BU368_MONOMER
   KEGG R01398

4. N2-Acetyl-L-ornithine amidohydrolase, EC 3.5.1.14, 3.5.1.16
   H2O + N(2)-acetyl-L-ornithine zwitterion <-> L-ornithinium(1+) + acetate  (intracellular)
   Genes: BUAPTUC7_047 or MetaCyc_BU047_MONOMER
   KEGG R00669

5. N2-Acetyl-L-ornithine:L-glutamate N-acetyltransferase, EC 2.3.1.35
   L-ornithinium(1+) + N-acetyl-L-glutamate(2-) <-> N(2)-acetyl-L-ornithine zwitterion + L-glutamate  (intracellular)
   Genes: BUAPTUC7_047
   KEGG R02282

6. N2-Acetyl-L-ornithine:2-oxoglutarate aminotransferase, EC 2.6.1.11
   2-oxoglutarate + N(2)-acetyl-L-ornithine zwitterion <-> 2-acetamido-5-oxopentanoate + L-glutamate  (intracellular)
   Genes: BUAPTUC7_528 or MetaCyc_BU534_MONOMER
   KEGG R02283

7. N-acetyl-L-glutamate-5-semialdehyde:NADP+ 5-oxidoreductase (phosphrylating), EC 1.2.1.38
   H(+) + N-acetyl-L-gamma-glutamyl phosphate(3-) + NADPH <-> 2-acetamido-5-oxopentanoate + NADP(+) + phosphate  (intracellular)
   Genes: BUAPTUC7_048 or MetaCyc_BU048_MONOMER
   KEGG R03443

8. acetyl-CoA:L-glutamate N-acetyltransferase, EC 2.1.4.1, 2.3.1.1
   H(+) + CoA + N-acetyl-L-glutamate(2-) <-> acetyl-CoA(4-) + L-glutamate  (intracellular)
   Genes: BUAPTUC7_450 or MetaCyc_BU456_MONOMER
   KEGG R00259

9. N-acetyl-L-citrulline amidohydrolase, EC 3.5.1.16, 3.5.1.-
   H2O + N-acetyl-L-citrullinate <-> L-citrulline zwitterion + acetate  (intracellular)
   Genes: BUAPTUC7_047
   KEGG R09107

10. S-adenosyl-L-methionine carboxy-lyase [(5-deoxy-5-adenosyl)(3-aminopropyl)methylsulfonium-forming], EC 4.1.1.50
   H(+) + S-adenosyl-L-methionine <-> CO(2) + S-adenosylmethioninaminium  (intracellular)
   Genes: BUAPTUC7_207 or MetaCyc_BU208_MONOMER
   KEGG R00178

11. S-adenosylmethioninamine:putrescine 3-aminopropyltransferase, EC 2.5.1.16
   H(+) + spermidine(3+) + 5'-S-methyl-5'-thioadenosine <-> putrescine + S-adenosylmethioninaminium  (intracellular)
   Genes: BUAPTUC7_208 or MetaCyc_BU209_MONOMER
   KEGG R01920

12. S-adenosylmethioninamine:spermidine 3-aminopropyltransferase, EC 2.5.1.16, 2.5.1.22
   H(+) + 5'-S-methyl-5'-thioadenosine + spermine(4+) <-> spermidine(3+) + S-adenosylmethioninaminium  (intracellular)
   Genes: BUAPTUC7_208
   KEGG R02869

13. ATP:N-acetyl-L-glutamate 5-phosphotransferase, EC 2.7.2.8
   ATP + N-acetyl-L-glutamate(2-) <-> N-acetyl-L-gamma-glutamyl phosphate(3-) + ADP  (intracellular)
   Genes: BUAPTUC7_049 or MetaCyc_BU049_MONOMER
   KEGG R02649

Genes: BUAPTUC7_050, MetaCyc_BU050_MONOMER, BUAPTUC7_051, MetaCyc_BU051_MONOMER, BUAPTUC7_208, MetaCyc_BU209_MONOMER, BUAPTUC7_207, MetaCyc_BU208_MONOMER, BUAPTUC7_362, MetaCyc_BU368_MONOMER, BUAPTUC7_450, MetaCyc_BU456_MONOMER, BUAPTUC7_049, MetaCyc_BU049_MONOMER, BUAPTUC7_048, MetaCyc_BU048_MONOMER, BUAPTUC7_528, MetaCyc_BU534_MONOMER, BUAPTUC7_047, MetaCyc_BU047_MONOMER

Subsystem: Arginine and proline metabolism